Cardiolipin Biosynthesis CL(13:0/18:2(9Z,11Z)/21:0/21:0) (SMP0270026)

Organism: Mus musculus
Category: Metabolite Pathway / Metabolic

Summary:
Cardiolipin (CL) is an important component of the inner mitochondrial membrane where it constitutes about 20% of the total lipid composition. It is essential for the optimal function of numerous enzymes that are involved in mitochondrial energy metabolism (Wikipedia). Cardiolipin biosynthesis occurs mainly in the mitochondria, but there also exists an alternative synthesis route for CDP-diacylglycerol that takes place in the endoplasmic reticulum. This second route may supplement this pathway. All membrane-localized enzymes are coloured dark green in the image. First, dihydroxyacetone phosphate (or glycerone phosphate) from glycolysis is used by the cytosolic enzyme glycerol-3-phosphate dehydrogenase [NAD(+)] to synthesize sn-glycerol 3-phosphate. Second, the mitochondrial outer membrane enzyme glycerol-3-phosphate acyltransferase esterifies an acyl-group to the sn-1 position of sn-glycerol 3-phosphate to form 1-acyl-sn-glycerol 3-phosphate (lysophosphatidic acid or LPA). Third, the enzyme 1-acyl-sn-glycerol-3-phosphate acyltransferase converts LPA into phosphatidic acid (PA or 1,2-diacyl-sn-glycerol 3-phosphate) by esterifying an acyl-group to the sn-2 position of the glycerol backbone. PA is then transferred to the inner mitochondrial membrane to continue cardiolipin synthesis. Fourth, magnesium-dependent phosphatidate cytidylyltransferase catalyzes the conversion of PA into CDP-diacylglycerol. Fifth, CDP-diacylglycerol--glycerol-3-phosphate 3-phosphatidyltransferase synthesizes phosphatidylglycerophosphate (PGP). Sixth, phosphatidylglycerophosphatase and protein-tyrosine phosphatase dephosphorylates PGP to form phosphatidylglycerol (PG). Last, cardiolipin synthase catalyzes the synthesis of cardiolipin by transferring a phosphatidyl group from a second CDP-diacylglycerol to PG. It requires a divalent metal cation cofactor.

References:
PMID 3027100, PMID 3755721, PMID 3015943, PMID 1721057, PMID 16682971, PMID 16141072